Starch and sucrose metabolism in Escherichia coli ABU 83972
Subsystem of AGORA2 Escherichia coli ABU 83972, a genome-scale metabolic model of Escherichia coli ABU 83972, version 2.01. It holds 26 reactions and 28 genes.

1. Amylomaltase (maltotriose), EC 2.4.1.25
   Maltose + maltotriose => D-glucose + Maltotetraose  (cytosol)
   Genes: ECABU_RS19310

2. beta-glucosidase (methyl-alpha-D-glucoside), EC 3.2.1.21
   H2O + alpha-Methyl-D-glucoside <=> D-glucose + methanol  (cytosol)
   Genes: WP_000871498.1

3. beta-glucosidase, EC 3.2.1.21
   H2O + beta-Methylglucoside <=> D-glucose + methanol  (cytosol)
   Genes: WP_000871498.1

4. Maltose phosphorylase, EC 2.4.1.8
   Maltose + phosphate <=> beta D-Glucose 1-phosphate + D-glucose  (cytosol)
   Genes: ECABU_RS08110 and ECABU_RS08110

5. alpha,alpha-Trehalose:orthophosphate beta-D-glucosyltransferase, EC 2.4.1.64
   phosphate + Trehalose <=> beta D-Glucose 1-phosphate + D-glucose  (cytosol)
   Genes: ECABU_RS08110 and ECABU_RS08110

6. Sucrose:sucrose 1F-beta-D-fructosyltransferase
   2 Sucrose <=> 1F-beta-D-Fructosylsucrose + D-glucose  (cytosol)
   Genes: ECABU_RS04875 or WP_001304764.1

7. Amylomaltase (maltotetraose), EC 2.4.1.25
   Maltose + Maltotetraose => D-glucose + maltopentaose  (cytosol)
   Genes: ECABU_RS19310

8. Amylomaltase (maltopentaose), EC 2.4.1.25
   Maltose + maltopentaose => D-glucose + Maltohexaose  (cytosol)
   Genes: ECABU_RS19310

9. Amylomaltase (maltohexaose), EC 2.4.1.25
   Maltose + Maltohexaose => D-glucose + maltoheptaose  (cytosol)
   Genes: ECABU_RS19310

10. Maltodextrin phosphorylase (maltoheptaose), EC 2.4.1.1
   maltoheptaose + phosphate <=> D-Glucose 1-phosphate + Maltohexaose  (cytosol)
   Genes: ECABU_RS19315 or WP_000081882.1

11. 3 phospho D glyceroyl phosphate alpha D glucose 1 phosphate 6 phosphotransferase
   3-Phospho-D-glyceroyl phosphate + D-Glucose 1-phosphate => 3-Phospho-D-glycerate + Alpha-D-Glucose 1,6-bisphosphate  (cytosol)
   Genes: ECABU_RS22300

12. D Glucose 1 phosphate D glucose 1 phosphate 6 phosphotransferase irreversible
   2 D-Glucose 1-phosphate + H+ => Alpha-D-Glucose 1,6-bisphosphate + D-glucose  (cytosol)
   Genes: WP_001297976.1

13. Maltodextrin phosphorylase (maltopentaose), EC 2.4.1.1
   maltopentaose + phosphate <=> D-Glucose 1-phosphate + Maltotetraose  (cytosol)
   Genes: ECABU_RS19315 or WP_000081882.1

14. Maltodextrin phosphorylase (maltohexaose), EC 2.4.1.1
   Maltohexaose + phosphate <=> D-Glucose 1-phosphate + maltopentaose  (cytosol)
   Genes: WP_000081882.1 or ECABU_RS19315

15. 1,4-beta-D-Glucan glucohydrolase, EC 3.2.1.21
   cellobiose + H2O => 2 D-glucose  (cytosol)
   Genes: WP_000871498.1

16. beta-glucoside kinase, cellobiose kinase
   ATP + cellobiose => 6-Phospho-beta-D-glucosyl-(1,4)-D-glucose + ADP + H+  (cytosol)
   Genes: WP_001116601.1 or ECABU_RS06650

17. glycogen synthase (ADPGlc), EC 2.4.1.21
   ADP alpha-D-glucoside(2-) => ADP + Glycogen + H+  (cytosol)
   Genes: ECABU_RS19415

18. glycogen phosphorylase
   Glycogen + phosphate => D-Glucose 1-phosphate  (cytosol)
   Genes: (ECABU_RS19315 or WP_000081882.1) or (ECABU_RS19410 or WP_000993444.1)

19. Alpha-Glucosidase, EC 3.2.1.20
   H2O + Maltose => 2 D-glucose  (cytosol)
   Genes: WP_000695438.1 or ECABU_RS02415

20. maltose-6-phosphate hydrolase, EC 3.2.1.122
   H2O + Maltose 6-phosphate => D-Glucose 6-phosphate + D-glucose  (cytosol)

21. alpha,alpha-trehalose-phosphate synthase (UDP-forming), EC 2.4.1.15
   D-Glucose 6-phosphate + UDPglucose => H+ + alpha,alpha-Trehalose 6-phosphate + UDP  (cytosol)
   Genes: ECABU_RS10925

22. trehalose-6-phosphate hydrolase, EC 3.2.1.93
   H2O + alpha,alpha-Trehalose 6-phosphate => D-Glucose 6-phosphate + D-glucose  (cytosol)
   Genes: ECABU_RS24185

23. trehalose-phosphatase, EC 3.1.3.12
   H2O + alpha,alpha-Trehalose 6-phosphate => phosphate + Trehalose  (cytosol)
   Genes: ECABU_RS10930

24. Alpha, Alpha-Trehalase, EC 3.2.1.28
   H2O + Trehalose => 2 D-glucose  (cytosol)
   Genes: (ECABU_RS07455 or WP_000841742.1 or WP_000934214.1) or ECABU_RS19920 or (WP_000945903.1 or ECABU_RS09470)

25. maltose O-acetyltransferase, EC 2.3.1.79
   Acetyl-CoA + Maltose <=> Acetyl-maltose + CoA  (cytosol)
   Genes: WP_000102539.1 or ECABU_RS02695

26. UDPglucose Pyrophosphohydrolase, EC 3.6.1.45, 3.6.1.8, 3.6.1.9
   H2O + UDPglucose => D-Glucose 1-phosphate + 2 H+ + UMP  (cytosol)
   Genes: ECABU_RS02805